Pyruvate metabolism in Escherichia coli KTE83
Subsystem of AGORA2 Escherichia coli KTE83, a genome-scale metabolic model of Escherichia coli KTE83, version 2.01. It holds 33 reactions and 67 genes.

reaction | equation | compartment | EC | gene rule | PMID
3SCITMCOAHL: L-Citramalyl-CoA hydro-lyase | (3S)-citramalyl-CoA(5-) ⇌ H2O + itaconyl-CoA(5-) | cytosol | - | A1W1_RS01345 | -
AACGLYDH: aldehyde dehydrogenase (aminoacetaldehyde, nad[c]) | Aminoacetaldehyde + H2O + NAD+ ⇌ Glycine + 2 H+ + NADH | cytosol | 1.2.1.3 | WP_000115926.1 or WP_000153502.1 or WP_001075682.1 or WP_001309845.1 or WP_001065562.1 | -
ACTNR: (R)-Acetoin racemase | (R)-Acetoin ⇌ (S)-Acetoin | cytosol | - | A1W1_RS03190 or WP_000816280.1 | -
AKGS: 2-Oxogluterate synthase | CO2 + NADH + Succinyl-CoA → 2-Oxoglutarate + CoA + NAD+ | cytosol | 1.2.4.2, 1.8.1.4, 2.3.1.61 | A1W1_RS18055 or A1W1_RS18050 | -
ALCD19: alcohol dehydrogenase (glycerol) | D-Glyceraldehyde + H+ + NADH ⇌ Glycerol + NAD+ | cytosol | 1.1.1.1 | WP_001362455.1 or A1W1_RS13530 or WP_001058802.1 or A1W1_RS20190 or WP_000645191.1 or A1W1_RS14835 or A1W1_RS01925 or A1W1_RS22940 | -
LCADi: Lactaldehyde Dehydrogenase | H2O + (S)-lactaldehyde + NAD+ → 2 H+ + L-lactate + NADH | cytosol | 1.2.1.22 | A1W1_RS01930 or A1W1_RS13850 | -
LACL: S lactate acetaldehyde lyase formate forming | L-lactate → Acetaldehyde + Formate | cytosol | - | A1W1_RS22215 | -
ACALD: acetaldehyde dehydrogenase (acetylating) | Acetaldehyde + CoA + NAD+ ⇌ Acetyl-CoA + H+ + NADH | cytosol | 1.2.1.10 | WP_000044321.1 or A1W1_RS08075 or A1W1_RS14835 | -
ACCOACL: Acetyl-CoA:carbon-dioxide ligase (ADP-forming) | Acetyl-CoA + Carboxybiotin-carboxyl-carrier protein → Holocarboxylase (biotin covalent bound to Lys residue of apoC) + Malonyl-CoA | cytosol | 6.4.1.2 | A1W1_RS08625 and A1W1_RS21205 | -
POR4: Pyruvate-flavodoxin oxidoreductase (EC 1.2.7.-) | Acetyl-CoA + CO2 + Reduced ferredoxin ⇌ CoA + Oxidized ferredoxin + H+ + Pyruvate | cytosol | 1.2.7.1 | A1W1_RS13945 | -
ACHBS: 2-aceto-2-hydroxybutanoate synthase | 2-Oxobutanoate + H+ + Pyruvate → (S)-2-Aceto-2-hydroxybutanoate + CO2 | cytosol | 2.2.1.6 | WP_000168467.1 | -
HOHPL: 4-hydroxy-2-oxohexanoate pyruvate-lyase (propanal-forming) | Propanal + Pyruvate ⇌ 4-Hydroxy-2-oxohexanoate | cytosol | - | WP_001013499.1 or A1W1_RS20070 | -
LDH_D: D-Lactate Dehydrogenase | D-lactate + NAD+ ⇌ H+ + NADH + Pyruvate | cytosol | 1.1.1.28 | (A1W1_RS09530 or A1W1_RS13930) or (A1W1_RS13930 or A1W1_RS09530) | -
PFL: pyruvate formate lyase | CoA + Pyruvate → Acetyl-CoA + Formate | cytosol | 2.3.1.54 | (A1W1_RS17270 or A1W1_RS04380 or A1W1_RS00085) or (A1W1_RS17265 or A1W1_RS00080 or A1W1_RS16860) | -
PTAr: phosphotransacetylase | Acetyl-CoA + phosphate ⇌ Acetyl phosphate + CoA | cytosol | 2.3.1.8 | WP_000582992.1 or WP_000086716.1 or A1W1_RS08720 | -
ACKr: acetate kinase | Acetate + ATP ⇌ Acetyl phosphate + ADP | cytosol | 2.7.2.1 | (A1W1_RS04375 or WP_000095707.1 or A1W1_RS08725) or (WP_001297162.1 or A1W1_RS04375) | -
ACYP_2: acylphosphatase (2) | Acetyl phosphate + H2O → Acetate + H+ + phosphate | cytosol | 3.6.1.7 | A1W1_RS16560 | -
PPIACPT: Pyrophosphate:acetate phosphotransferase | Acetate + Diphosphate → Acetyl phosphate + phosphate | cytosol | - | WP_000855391.1 or A1W1_RS20225 or WP_000661629.1 or A1W1_RS19245 | -
FHL: Formate-hydrogen lyase | Formate + H+ → CO2 + Hydrogen | cytosol | 1.2.1.2, 1.12.1.2 | - | -
POX: pyruvate oxidase | H2O + Pyruvate + Ubiquinone-8 → Acetate + CO2 + Ubiquinol-8 | cytosol | 1.2.2.2 | A1W1_RS17000 | -
L_LACD: L-Lactate dehydrogenase, irreversible | 2 Ferricytochrome c + L-lactate → 2 Ferrocytochrome C + 2 H+ + Pyruvate | cytosol | - | A1W1_RS01845 | -
L_LACD2: L-Lactate dehydrogenase (ubiquinone) | L-lactate + Ubiquinone-8 → Pyruvate + Ubiquinol-8 | cytosol | 1.1.2.3 | A1W1_RS01845 | -
L_LACD3: L-Lactate dehydrogenase (menaquinone) | L-lactate + Menaquinone 8 → Menaquinol 8 + Pyruvate | cytosol | 1.1.2.3 | A1W1_RS01845 | -
LCAR2: Lactaldehyde reductase (glycolaldehyde) | glycolaldehyde + H+ + NADH ⇌ 1,2-Ethanediol + NAD+ | cytosol | - | A1W1_RS06395 or WP_000013588.1 | -
ME2: Malic Enzyme (NADP) | L-malate + NADP+ → CO2 + NADPH + Pyruvate | cytosol | 1.1.1.40 | A1W1_RS08035 | -
DHAPT: Dihydroxyacetone phosphotransferase | glycerone + Phosphoenolpyruvate → Dihydroxyacetone phosphate + Pyruvate | cytosol | 2.7.1.121 | A1W1_RS15045 or A1W1_RS15045 or A1W1_RS15045 or A1W1_RS15040 or A1W1_RS15045 or A1W1_RS15035 | -
MGSA: Methylglyoxal Synthase | Dihydroxyacetone phosphate → methylglyoxal + phosphate | cytosol | 4.2.3.3 | WP_001309396.1 or A1W1_RS16585 | -
LGTHL: Lactoylglutathione Lyase | Reduced glutathione + methylglyoxal → (R)-S-lactoylglutathionate(1-) | cytosol | 4.4.1.5 | A1W1_RS12530 or WP_001237796.1 | -
GLYOX: Hydroxyacylglutathione Hydrolase | H2O + (R)-S-lactoylglutathionate(1-) → Reduced glutathione + H+ + D-lactate | cytosol | 3.1.2.6 | WP_001052736.1 or A1W1_RS20985 | -
D_LACD: D-Lactate dehydrogenase irreversible | 2 Ferricytochrome c + D-lactate → 2 Ferrocytochrome C + 2 H+ + Pyruvate | cytosol | 1.1.2.4, 1.1.2.5 | A1W1_RS13930 or A1W1_RS09530 | -
LDH_D2: D-lactate dehydrogenase | D-lactate + Ubiquinone-8 → Pyruvate + Ubiquinol-8 | cytosol | 1.1.2.4 | A1W1_RS13930 or A1W1_RS09530 | -
PPC: phosphoenolpyruvate carboxylase | CO2 + H2O + Phosphoenolpyruvate → H+ + Oxaloacetate + phosphate | cytosol | 4.1.1.31 | A1W1_RS00060 or WP_001005579.1 | -
PPIOAACL: Pyrophosphate:oxaloacetate carboxy-lyase (transphosphorylating) | Oxaloacetate + Diphosphate → CO2 + Phosphoenolpyruvate + phosphate | cytosol | - | WP_000122074.1 or A1W1_RS05750 | -